Gut microbiome atlas model msp_0700: alpha-Linolenic acid metabolism
Organism: Megasphaera sp. ASD88 & An286 & AJH120 (metagenomic species pangenome msp_0700)
6 reactions.
The model file names no subsystems; reactions are grouped by the subsystem or pathway that their identifiers have in BiGG, VMH, KEGG or MetaCyc, so a group may be only a fragment of its pathway.

reaction | equation | compartment | EC | gene rule | PMID
rxn07679 | H2O + trans-2-Enoyl-OPC8-CoA -> 3-Hydroxy-OPC8-CoA | cytosol | 4.2.1.17, 4.2.1.74 | - | -
rxn07680 | NADH + H+ + 3-Oxo-OPC8-CoA -> NAD + 3-Hydroxy-OPC8-CoA | cytosol | 1.1.1.35, 1.1.1.211 | - | -
rxn07683 | H2O + trans-2-Enoyl-OPC6-CoA -> 3-Hydroxy-OPC6-CoA | cytosol | 4.2.1.17, 4.2.1.74 | - | -
rxn07684 | NADH + H+ + 3-Oxo-OPC6-CoA -> NAD + 3-Hydroxy-OPC6-CoA | cytosol | 1.1.1.35, 1.1.1.211 | - | -
rxn07687 | H2O + trans-2-Enoyl-OPC4-CoA -> 3-Hydroxy-OPC4-CoA | cytosol | 4.2.1.17, 4.2.1.74 | - | -
rxn07688 | NADH + H+ + 3-Oxo-OPC4-CoA -> NAD + 3-Hydroxy-OPC4-CoA | cytosol | 1.1.1.35, 1.1.1.211 | - | -